One subsystem of 1282.4634 (emmamglass/Bacterial_Pathogens_GENRE_Database), a genome-scale metabolic model of Staphylococcus epidermidis: 8 reactions and 8 genes.
The model file names no subsystems; reactions are grouped by the subsystem or pathway that their identifiers have in BiGG, VMH, KEGG or MetaCyc, so a group may be only a fragment of its pathway.
Identifiers like ser:SERP1257 are KEGG genes, often of other species, which seem to stand in for this genome's matching genes.

1. Isocitrate Dehydrogenase (Nadp+), EC 1.1.1.42
   NADP + Isocitrate -> NADPH + CO2 + 2-Oxoglutarate  (cytosol)
   Genes: ser:SERP1257

2. (5-Glutamyl)-peptide:amino-acid 5-glutamyltransferase, EC 2.3.2.2
   R-S-Glutathione + H2O <-> R-S-Cysteinylglycine + L-Glutamate  (cytosol)
   Genes: slg:SLGD_00466 or ser:SERP2103

3. Glutathione Gamma-Glutamylaminopeptidase, EC 2.3.2.2, 3.4.19.13
   H2O + GSH <-> L-Glutamate + Cys-Gly  (cytosol)
   Genes: slg:SLGD_00466 or ser:SERP2103

4. L-cysteinylglycine dipeptidase, EC 3.4.11.1, 3.4.11.2, 3.4.11.23
   Cys-Gly + H2O <-> Glycine + L-Cysteine  (cytosol)
   Genes: sepp:SEB_00614

5. Cytosol Aminopeptidase, EC 3.4.11.1, 3.4.11.2, 3.4.11.23
   R-S-Cysteinylglycine + H2O <-> R-S-Alanine + Glycine  (cytosol)
   Genes: sepp:SEB_00614

6. Glutathione:L-Amino-Acid 5-Glutamyltransferase, EC 2.3.2.2
   L-Amino acid + GSH <-> (5-L-Glutamyl)-L-amino acid + Cys-Gly  (cytosol)
   Genes: slg:SLGD_00466 or ser:SERP2103

7. Glutathione Reductase (Nadph), EC 1.6.4.2, 1.8.1.7
   Oxidized glutathione + NADPH + H+ <-> NADP + 2 GSH  (cytosol)
   Genes: llm:llmg_2331 or seps:DP17_1119

8. GLUTATHIONE PEROXIDASE 6, EC 1.11.1.9
   H2O2 + 2 GSH -> 2 H2O + Oxidized glutathione  (cytosol)
   Genes: ser:SERP0872 or ser:SERP2194

Genes: llm:llmg_2331, seps:DP17_1119, ser:SERP1257, ser:SERP0872, ser:SERP2194, sepp:SEB_00614, slg:SLGD_00466, ser:SERP2103

Subsystem: Glutathione metabolism